One subsystem of GCA_014931415.1 (dienerlab/2026_strain_course), a genome-scale metabolic model of an organism or community that the file does not name: 5 reactions and 4 genes.

- Sedoheptulose7-phosphate ⇌ D-Glycero-D-manno-heptose7-phosphate in the cytosol. D-glycero-beta-D-manno-heptose-7-phosphate aldose-ketose-isomerase (EC 5.3.1.28), encoded by CP063121_1_1087. MetaNetX MNXR104235.
- ATP + D-Glycero-D-manno-heptose7-phosphate → H+ + ADP + D-Glycero-D-manno-heptose1-7-bisphosphate in the cytosol. ATP:D-glycero-beta-D-manno-heptose 7-phosphate 1-phosphotransferase (EC 2.7.1.167), encoded by CP063121_1_1690. MetaNetX MNXR109732.
- H2O + D-Glycero-D-manno-heptose1-7-bisphosphate → Phosphate + D-Glycero-D-manno-heptose1-phosphate in the cytosol. D-glycero-beta-D-manno-heptose 1,7-bisphosphate 7-phosphohydrolase (EC 3.1.3.82), encoded by CP063121_1_728. KEGG R05647; MetaNetX MNXR109733.
- ATP + D-Glycero-D-manno-heptose1-phosphate ⇌ PPi + ADP-D-glycero-D-manno-heptose in the cytosol. ATP:D-glycero-beta-D-manno-heptose 1-phosphate adenylyltransferase (EC 2.7.7.70), encoded by CP063121_1_1690. KEGG R05644; MetaNetX MNXR100378.
- ADP-D-glycero-D-manno-heptose ⇌ ADP-L-glycero-D-manno-heptose in the cytosol. ADP-D-glycero-D-manno-heptose 6-epimerase (EC 5.1.3.20), encoded by CP063121_1_347. KEGG R05176; MetaNetX MNXR95551.

Genes: CP063121_1_347, CP063121_1_1690, CP063121_1_1087, CP063121_1_728

Subsystem: ADP-L-glycero-beta-D-manno-heptose biosynthesis